(R)-cysteate degradation in an organism or community that the file does not name
Subsystem of SGB_006 (petemeng/metagenomics-best-practices), a genome-scale metabolic model of an organism or community that the file does not name. It holds 7 reactions and 2 genes.

reaction | equation | compartment | EC | gene rule | PMID
L-Aspartate:2-oxoglutarate aminotransferase | 2-Oxoglutarate + L-Aspartate ⇌ Oxaloacetate + L-Glutamate | cytosol | 2.6.1.1 | SGB_006__k141_36432_2 or SGB_006__k141_54292_2 | -
L-Phenylalanine:2-oxoglutarate aminotransferase | 2-Oxoglutarate + L-Phenylalanine ⇌ L-Glutamate + Phenylpyruvate | cytosol | 2.6.1.1 | SGB_006__k141_36432_2 or SGB_006__k141_54292_2 | -
L-Tyrosine:2-oxoglutarate aminotransferase | 2-Oxoglutarate + L-Tyrosine ⇌ L-Glutamate + p-hydroxyphenylpyruvate | cytosol | 2.6.1.1 | SGB_006__k141_36432_2 or SGB_006__k141_54292_2 | -
L-Cysteine:2-oxoglutarate aminotransferase | 2-Oxoglutarate + L-Cysteine ⇌ L-Glutamate + Mercaptopyruvate | cytosol | 2.6.1.1 | SGB_006__k141_36432_2 or SGB_006__k141_54292_2 | -
L-Cysteate:2-oxoglutarate aminotransferase | 2-Oxoglutarate + L-Cysteate ⇌ L-Glutamate + 3-Sulfopyruvate | cytosol | 2.6.1.1 | SGB_006__k141_36432_2 or SGB_006__k141_54292_2 | -
3-Sulfino-L-alanine:2-oxoglutarate aminotransferase | 2-Oxoglutarate + 3-Sulfinoalanine ⇌ L-Glutamate + 3-Sulfinopyruvate | cytosol | 2.6.1.1 | SGB_006__k141_36432_2 or SGB_006__k141_54292_2 | -
L-erythro-4-Hydroxyglutamate:2-oxoglutarate aminotransferase | 2-Oxoglutarate + (2S,4R)-2-amino-4-hydroxypentanedioate ⇌ L-Glutamate + (2R)-2-hydroxy-4-oxopentanedioate | cytosol | 2.6.1.1 | SGB_006__k141_36432_2 or SGB_006__k141_54292_2 | -

Genes: SGB_006__k141_36432_2, SGB_006__k141_54292_2